Generic genome-scale metabolic model of Homo sapiens (jyryu3161/troppo): Formation and hydrolysis of cholesterol esters
Organism: Homo sapiens
109 reactions and 4 genes.

1. HMR_3693, EC 3.1.1.13
   cholesterol-ester-palmn + H2O → cholesterol + H+ + palmitolate  (endoplasmic reticulum)
   Genes: LIPA or CEL
   Evidence: PMID 11230747, 8112342
   KEGG R02115; MetaNetX MNXR105446, MNXR107315

2. Acyl Coenzyme A:Cholesterol O-Acyltransferase (HMR_3625), EC 2.3.1.26
   cholesterol + lauroyl-CoA → cholesterol-ester-laur + CoA  (endoplasmic reticulum)
   Genes: SOAT1 or SOAT2
   KEGG R01461; MetaNetX MNXR107008

3. Steryl-Ester Acylhydrolase (HMR_3684), EC 3.1.1.13
   cholesterol-ester-laur + H2O → cholesterol + H+ + lauric acid  (endoplasmic reticulum)
   Genes: LIPA or CEL
   KEGG R02115; MetaNetX MNXR107315

4. Acyl Coenzyme A:Cholesterol O-Acyltransferase (HMR_3626), EC 2.3.1.26
   cholesterol + tridecanoyl-CoA → cholesterol-ester-tridec + CoA  (endoplasmic reticulum)
   Genes: SOAT1 or SOAT2
   KEGG R01461; MetaNetX MNXR107008

5. Steryl-Ester Acylhydrolase (HMR_3685), EC 3.1.1.13
   cholesterol-ester-tridec + H2O → cholesterol + H+ + tridecylic acid  (endoplasmic reticulum)
   Genes: LIPA or CEL
   KEGG R02115; MetaNetX MNXR107315

6. Acyl Coenzyme A:Cholesterol O-Acyltransferase (HMR_3627), EC 2.3.1.26
   cholesterol + myristoyl-CoA → cholesterol-ester-myrist + CoA  (endoplasmic reticulum)
   Genes: SOAT1 or SOAT2
   KEGG R01461; MetaNetX MNXR107008

7. Steryl-Ester Acylhydrolase (HMR_3686), EC 3.1.1.13
   cholesterol-ester-myrist + H2O → cholesterol + H+ + myristic acid  (endoplasmic reticulum)
   Genes: LIPA or CEL
   KEGG R02115; MetaNetX MNXR107315

8. Acyl Coenzyme A:Cholesterol O-Acyltransferase (HMR_3628), EC 2.3.1.26
   (9E)-tetradecenoyl-CoA + cholesterol → cholesterol-ester-9-tetrade + CoA  (endoplasmic reticulum)
   Genes: SOAT1 or SOAT2
   KEGG R01461; MetaNetX MNXR107008

9. Steryl-Ester Acylhydrolase (HMR_3687), EC 3.1.1.13
   cholesterol-ester-9-tetrade + H2O → (9E)-tetradecenoic acid + cholesterol + H+  (endoplasmic reticulum)
   Genes: LIPA or CEL
   KEGG R02115; MetaNetX MNXR107315

10. Acyl Coenzyme A:Cholesterol O-Acyltransferase (HMR_3629), EC 2.3.1.26
   (7Z)-tetradecenoyl-CoA + cholesterol → cholesterol-ester-7-tetrade + CoA  (endoplasmic reticulum)
   Genes: SOAT1 or SOAT2
   KEGG R01461; MetaNetX MNXR107008

11. Steryl-Ester Acylhydrolase (HMR_3688), EC 3.1.1.13
   cholesterol-ester-7-tetrade + H2O → (7Z)-tetradecenoic acid + cholesterol + H+  (endoplasmic reticulum)
   Genes: LIPA or CEL
   KEGG R02115; MetaNetX MNXR107315

12. Acyl Coenzyme A:Cholesterol O-Acyltransferase (HMR_3630), EC 2.3.1.26
   5-tetradecenoyl-CoA + cholesterol → cholesterol-ester-5-tetra + CoA  (endoplasmic reticulum)
   Genes: SOAT1 or SOAT2
   KEGG R01461; MetaNetX MNXR107008

13. Steryl-Ester Acylhydrolase (HMR_3689), EC 3.1.1.13
   cholesterol-ester-5-tetra + H2O → cholesterol + H+ + physeteric acid  (endoplasmic reticulum)
   Genes: LIPA or CEL
   KEGG R02115; MetaNetX MNXR107315

14. Acyl Coenzyme A:Cholesterol O-Acyltransferase (HMR_3631), EC 2.3.1.26
   cholesterol + pentadecanoyl-CoA → cholesterol-ester-penta + CoA  (endoplasmic reticulum)
   Genes: SOAT1 or SOAT2
   KEGG R01461; MetaNetX MNXR107008

15. Steryl-Ester Acylhydrolase (HMR_3690), EC 3.1.1.13
   cholesterol-ester-penta + H2O → cholesterol + H+ + pentadecylic acid  (endoplasmic reticulum)
   Genes: LIPA or CEL
   KEGG R02115; MetaNetX MNXR107315

16. HMR_3632, EC 2.3.1.26
   cholesterol + palmitoyl-CoA → cholesterol-ester-palm + CoA  (endoplasmic reticulum)
   Genes: SOAT1 or SOAT2
   Evidence: PMID 2760547, 7822296, 9242919
   KEGG R01461; MetaNetX MNXR105438, MNXR107008

17. HMR_3691, EC 3.1.1.13
   cholesterol-ester-palm + H2O → cholesterol + H+ + palmitate  (endoplasmic reticulum)
   Genes: LIPA or CEL
   Evidence: PMID 11230747, 8112342
   KEGG R02115; MetaNetX MNXR105445, MNXR107315

18. Acyl Coenzyme A:Cholesterol O-Acyltransferase (HMR_3633), EC 2.3.1.26
   7-hexadecenoyl-CoA + cholesterol → cholesterol-ester-7-hexa + CoA  (endoplasmic reticulum)
   Genes: SOAT1 or SOAT2
   KEGG R01461; MetaNetX MNXR107008

19. Steryl-Ester Acylhydrolase (HMR_3692), EC 3.1.1.13
   cholesterol-ester-7-hexa + H2O → 7-palmitoleic acid + cholesterol + H+  (endoplasmic reticulum)
   Genes: LIPA or CEL
   KEGG R02115; MetaNetX MNXR107315

20. Acyl Coenzyme A:Cholesterol O-Acyltransferase (HMR_3635), EC 2.3.1.26
   cholesterol + heptadecanoyl-CoA → cholesterol-ester-hepta + CoA  (endoplasmic reticulum)
   Genes: SOAT1 or SOAT2
   KEGG R01461; MetaNetX MNXR107008

21. Steryl-Ester Acylhydrolase (HMR_3694), EC 3.1.1.13
   cholesterol-ester-hepta + H2O → cholesterol + H+ + margaric acid  (endoplasmic reticulum)
   Genes: LIPA or CEL
   KEGG R02115; MetaNetX MNXR107315

22. Acyl Coenzyme A:Cholesterol O-Acyltransferase (HMR_3636), EC 2.3.1.26
   (10Z)-heptadecenoyl-CoA + cholesterol → cholesterol-ester-10-hepta + CoA  (endoplasmic reticulum)
   Genes: SOAT1 or SOAT2
   KEGG R01461; MetaNetX MNXR107008

23. Steryl-Ester Acylhydrolase (HMR_3695), EC 3.1.1.13
   cholesterol-ester-10-hepta + H2O → (10Z)-heptadecenoic acid + cholesterol + H+  (endoplasmic reticulum)
   Genes: LIPA or CEL
   KEGG R02115; MetaNetX MNXR107315

24. Acyl Coenzyme A:Cholesterol O-Acyltransferase (HMR_3637), EC 2.3.1.26
   9-heptadecenoyl-CoA + cholesterol → cholesterol-ester-9-heptade + CoA  (endoplasmic reticulum)
   Genes: SOAT1 or SOAT2
   KEGG R01461; MetaNetX MNXR107008

25. Steryl-Ester Acylhydrolase (HMR_3696), EC 3.1.1.13
   cholesterol-ester-9-heptade + H2O → 9-heptadecylenic acid + cholesterol + H+  (endoplasmic reticulum)
   Genes: LIPA or CEL
   KEGG R02115; MetaNetX MNXR107315

26. HMR_3638, EC 2.3.1.26
   cholesterol + stearoyl-CoA → cholesterol-ester-stea + CoA  (endoplasmic reticulum)
   Genes: SOAT1 or SOAT2
   Evidence: PMID 2760547, 7822296, 9242919
   KEGG R01461; MetaNetX MNXR107008

27. HMR_3697, EC 3.1.1.13
   cholesterol-ester-stea + H2O → cholesterol + H+ + stearate  (endoplasmic reticulum)
   Genes: LIPA or CEL
   Evidence: PMID 11230747, 8112342
   KEGG R02115; MetaNetX MNXR107315

28. Acyl Coenzyme A:Cholesterol O-Acyltransferase (HMR_3639), EC 2.3.1.26
   (13Z)-octadecenoyl-CoA + cholesterol → cholesterol-ester-13-octade + CoA  (endoplasmic reticulum)
   Genes: SOAT1 or SOAT2
   KEGG R01461; MetaNetX MNXR107008

29. Steryl-Ester Acylhydrolase (HMR_3698), EC 3.1.1.13
   cholesterol-ester-13-octade + H2O → (13Z)-octadecenoic acid + cholesterol + H+  (endoplasmic reticulum)
   Genes: LIPA or CEL
   KEGG R02115; MetaNetX MNXR107315

30. Acyl Coenzyme A:Cholesterol O-Acyltransferase (HMR_3640), EC 2.3.1.26
   cholesterol + cis-vaccenoyl-CoA → cholesterol-ester-cis-vac + CoA  (endoplasmic reticulum)
   Genes: SOAT1 or SOAT2
   KEGG R01461; MetaNetX MNXR107008

31. Steryl-Ester Acylhydrolase (HMR_3699), EC 3.1.1.13
   cholesterol-ester-cis-vac + H2O → cholesterol + cis-vaccenic acid + H+  (endoplasmic reticulum)
   Genes: LIPA or CEL
   KEGG R02115; MetaNetX MNXR107315

32. HMR_3641, EC 2.3.1.26
   cholesterol + oleoyl-CoA → cholesterol-ester-ol + CoA  (endoplasmic reticulum)
   Genes: SOAT1 or SOAT2
   Evidence: PMID 2760547, 7822296, 9242919
   KEGG R01461; MetaNetX MNXR105440, MNXR107008

33. HMR_3700, EC 3.1.1.13
   cholesterol-ester-ol + H2O → cholesterol + H+ + oleate  (endoplasmic reticulum)
   Genes: LIPA or CEL
   Evidence: PMID 11230747, 8112342
   KEGG R02115; MetaNetX MNXR105447, MNXR107315

34. Acyl Coenzyme A:Cholesterol O-Acyltransferase (HMR_3642), EC 2.3.1.26
   (9E)-octadecenoyl-CoA + cholesterol → cholesterol-ester-9-octa + CoA  (endoplasmic reticulum)
   Genes: SOAT1 or SOAT2
   KEGG R01461; MetaNetX MNXR107008

35. Steryl-Ester Acylhydrolase (HMR_3701), EC 3.1.1.13
   cholesterol-ester-9-octa + H2O → cholesterol + elaidate + H+  (endoplasmic reticulum)
   Genes: LIPA or CEL
   KEGG R02115; MetaNetX MNXR107315

36. Acyl Coenzyme A:Cholesterol O-Acyltransferase (HMR_3644), EC 2.3.1.26
   (6Z,9Z)-octadecadienoyl-CoA + cholesterol → cholesterol-ester-6,9-octa + CoA  (endoplasmic reticulum)
   Genes: SOAT1 or SOAT2
   KEGG R01461; MetaNetX MNXR107008

37. Steryl-Ester Acylhydrolase (HMR_3703), EC 3.1.1.13
   cholesterol-ester-6,9-octa + H2O → (6Z,9Z)-octadecadienoic acid + cholesterol + H+  (endoplasmic reticulum)
   Genes: LIPA or CEL
   KEGG R02115; MetaNetX MNXR107315

38. Acyl Coenzyme A:Cholesterol O-Acyltransferase (HMR_3645), EC 2.3.1.26
   cholesterol + nonadecanoyl-CoA → cholesterol-ester-nanode + CoA  (endoplasmic reticulum)
   Genes: SOAT1 or SOAT2
   KEGG R01461; MetaNetX MNXR107008

39. Steryl-Ester Acylhydrolase (HMR_3704), EC 3.1.1.13
   cholesterol-ester-nanode + H2O → cholesterol + H+ + nonadecylic acid  (endoplasmic reticulum)
   Genes: LIPA or CEL
   KEGG R02115; MetaNetX MNXR107315

40. Acyl Coenzyme A:Cholesterol O-Acyltransferase (HMR_3646), EC 2.3.1.26
   cholesterol + eicosanoyl-CoA → cholesterol-ester-eico + CoA  (endoplasmic reticulum)
   Genes: SOAT1 or SOAT2
   KEGG R01461; MetaNetX MNXR107008

41. Steryl-Ester Acylhydrolase (HMR_3705), EC 3.1.1.13
   cholesterol-ester-eico + H2O → cholesterol + eicosanoate + H+  (endoplasmic reticulum)
   Genes: LIPA or CEL
   KEGG R02115; MetaNetX MNXR107315

42. Acyl Coenzyme A:Cholesterol O-Acyltransferase (HMR_3647), EC 2.3.1.26
   (13Z)-eicosenoyl-CoA + cholesterol → cholesterol-ester-13-eicose + CoA  (endoplasmic reticulum)
   Genes: SOAT1 or SOAT2
   KEGG R01461; MetaNetX MNXR107008

43. Steryl-Ester Acylhydrolase (HMR_3706), EC 3.1.1.13
   cholesterol-ester-13-eicose + H2O → (13Z)-eicosenoic acid + cholesterol + H+  (endoplasmic reticulum)
   Genes: LIPA or CEL
   KEGG R02115; MetaNetX MNXR107315

44. Acyl Coenzyme A:Cholesterol O-Acyltransferase (HMR_3648), EC 2.3.1.26
   (11Z)-eicosenoyl-CoA + cholesterol → cholesterol-ester-11-eico + CoA  (endoplasmic reticulum)
   Genes: SOAT1 or SOAT2
   KEGG R01461; MetaNetX MNXR107008

45. Steryl-Ester Acylhydrolase (HMR_3707), EC 3.1.1.13
   cholesterol-ester-11-eico + H2O → cholesterol + cis-gondoic acid + H+  (endoplasmic reticulum)
   Genes: LIPA or CEL
   KEGG R02115; MetaNetX MNXR107315

46. Acyl Coenzyme A:Cholesterol O-Acyltransferase (HMR_3649), EC 2.3.1.26
   9-eicosenoyl-CoA + cholesterol → cholesterol-ester-9-eicose + CoA  (endoplasmic reticulum)
   Genes: SOAT1 or SOAT2
   KEGG R01461; MetaNetX MNXR107008

47. Steryl-Ester Acylhydrolase (HMR_3708), EC 3.1.1.13
   cholesterol-ester-9-eicose + H2O → 9-eicosenoic acid + cholesterol + H+  (endoplasmic reticulum)
   Genes: LIPA or CEL
   KEGG R02115; MetaNetX MNXR107315

48. Acyl Coenzyme A:Cholesterol O-Acyltransferase (HMR_3650), EC 2.3.1.26
   (8Z,11Z)-eicosadienoyl-CoA + cholesterol → cholesterol-ester-8,11-eico + CoA  (endoplasmic reticulum)
   Genes: SOAT1 or SOAT2
   KEGG R01461; MetaNetX MNXR107008

49. Steryl-Ester Acylhydrolase (HMR_3709), EC 3.1.1.13
   cholesterol-ester-8,11-eico + H2O → 8,11-eicosadienoic acid + cholesterol + H+  (endoplasmic reticulum)
   Genes: LIPA or CEL
   KEGG R02115; MetaNetX MNXR107315

50. Acyl Coenzyme A:Cholesterol O-Acyltransferase (HMR_3651), EC 2.3.1.26
   (5Z,8Z,11Z)-eicosatrienoyl-CoA + cholesterol → cholesterol-ester-5,8,11-eico + CoA  (endoplasmic reticulum)
   Genes: SOAT1 or SOAT2
   KEGG R01461; MetaNetX MNXR107008

51. Steryl-Ester Acylhydrolase (HMR_3710), EC 3.1.1.13
   cholesterol-ester-5,8,11-eico + H2O → cholesterol + H+ + mead acid  (endoplasmic reticulum)
   Genes: LIPA or CEL
   KEGG R02115; MetaNetX MNXR107315

52. Acyl Coenzyme A:Cholesterol O-Acyltransferase (HMR_3652), EC 2.3.1.26
   cholesterol + heneicosanoyl-CoA → cholesterol-ester-heneico + CoA  (endoplasmic reticulum)
   Genes: SOAT1 or SOAT2
   KEGG R01461; MetaNetX MNXR107008

53. Steryl-Ester Acylhydrolase (HMR_3711), EC 3.1.1.13
   cholesterol-ester-heneico + H2O → cholesterol + H+ + henicosanoic acid  (endoplasmic reticulum)
   Genes: LIPA or CEL
   KEGG R02115; MetaNetX MNXR107315

54. Acyl Coenzyme A:Cholesterol O-Acyltransferase (HMR_3653), EC 2.3.1.26
   cholesterol + docosanoyl-CoA → cholesterol-ester-docosa + CoA  (endoplasmic reticulum)
   Genes: SOAT1 or SOAT2
   KEGG R01461; MetaNetX MNXR107008

55. Steryl-Ester Acylhydrolase (HMR_3712), EC 3.1.1.13
   cholesterol-ester-docosa + H2O → behenic acid + cholesterol + H+  (endoplasmic reticulum)
   Genes: LIPA or CEL
   KEGG R02115; MetaNetX MNXR107315

56. Acyl Coenzyme A:Cholesterol O-Acyltransferase (HMR_3654), EC 2.3.1.26
   (13Z)-docosenoyl-CoA + cholesterol → cholesterol-ester-13-docose + CoA  (endoplasmic reticulum)
   Genes: SOAT1 or SOAT2
   KEGG R01461; MetaNetX MNXR107008

57. Steryl-Ester Acylhydrolase (HMR_3713), EC 3.1.1.13
   cholesterol-ester-13-docose + H2O → cholesterol + cis-erucic acid + H+  (endoplasmic reticulum)
   Genes: LIPA or CEL
   KEGG R02115; MetaNetX MNXR107315

58. Acyl Coenzyme A:Cholesterol O-Acyltransferase (HMR_3655), EC 2.3.1.26
   (11Z)-docosenoyl-CoA + cholesterol → cholesterol-ester-11-docose + CoA  (endoplasmic reticulum)
   Genes: SOAT1 or SOAT2
   KEGG R01461; MetaNetX MNXR107008

59. Steryl-Ester Acylhydrolase (HMR_3714), EC 3.1.1.13
   cholesterol-ester-11-docose + H2O → cholesterol + cis-cetoleic acid + H+  (endoplasmic reticulum)
   Genes: LIPA or CEL
   KEGG R02115; MetaNetX MNXR107315

60. Acyl Coenzyme A:Cholesterol O-Acyltransferase (HMR_3656), EC 2.3.1.26
   cholesterol + tricosanoyl-CoA → cholesterol-ester-trico + CoA  (endoplasmic reticulum)
   Genes: SOAT1 or SOAT2
   KEGG R01461; MetaNetX MNXR107008

61. Steryl-Ester Acylhydrolase (HMR_3715), EC 3.1.1.13
   cholesterol-ester-trico + H2O → cholesterol + H+ + tricosanoic acid  (endoplasmic reticulum)
   Genes: LIPA or CEL
   KEGG R02115; MetaNetX MNXR107315

62. Acyl Coenzyme A:Cholesterol O-Acyltransferase (HMR_3657), EC 2.3.1.26
   cholesterol + tetracosanoyl-CoA → cholesterol-ester-tetraco + CoA  (endoplasmic reticulum)
   Genes: SOAT1 or SOAT2
   KEGG R01461; MetaNetX MNXR107008

63. Steryl-Ester Acylhydrolase (HMR_3716), EC 3.1.1.13
   cholesterol-ester-tetraco + H2O → cholesterol + H+ + lignocerate  (endoplasmic reticulum)
   Genes: LIPA or CEL
   KEGG R02115; MetaNetX MNXR107315

64. Acyl Coenzyme A:Cholesterol O-Acyltransferase (HMR_3658), EC 2.3.1.26
   (15Z)-tetracosenoyl-CoA + cholesterol → cholesterol-ester-15-tetra + CoA  (endoplasmic reticulum)
   Genes: SOAT1 or SOAT2
   KEGG R01461; MetaNetX MNXR107008

65. Steryl-Ester Acylhydrolase (HMR_3717), EC 3.1.1.13
   cholesterol-ester-15-tetra + H2O → cholesterol + H+ + nervonic acid  (endoplasmic reticulum)
   Genes: LIPA or CEL
   KEGG R02115; MetaNetX MNXR107315

66. Acyl Coenzyme A:Cholesterol O-Acyltransferase (HMR_3659), EC 2.3.1.26
   cholesterol + hexacosanoyl-CoA → cholesterol-ester-hexacosa + CoA  (endoplasmic reticulum)
   Genes: SOAT1 or SOAT2
   KEGG R01461; MetaNetX MNXR107008

67. Steryl-Ester Acylhydrolase (HMR_3718), EC 3.1.1.13
   cholesterol-ester-hexacosa + H2O → cerotic acid + cholesterol + H+  (endoplasmic reticulum)
   Genes: LIPA or CEL
   KEGG R02115; MetaNetX MNXR107315

68. Acyl Coenzyme A:Cholesterol O-Acyltransferase (HMR_3660), EC 2.3.1.26
   cholesterol + hexacosenoyl-CoA → cholesterol-ester-hexecose + CoA  (endoplasmic reticulum)
   Genes: SOAT1 or SOAT2
   KEGG R01461; MetaNetX MNXR107008

69. Steryl-Ester Acylhydrolase (HMR_3719), EC 3.1.1.13
   cholesterol-ester-hexecose + H2O → cholesterol + H+ + ximenic acid  (endoplasmic reticulum)
   Genes: LIPA or CEL
   KEGG R02115; MetaNetX MNXR107315

70. HMR_3661, EC 2.3.1.26
   cholesterol + linolenoyl-CoA → cholesterol-ester-linolen + CoA  (endoplasmic reticulum)
   Genes: SOAT1 or SOAT2
   Evidence: PMID 2760547, 7822296, 9242919
   KEGG R01461; MetaNetX MNXR105442, MNXR107008

71. HMR_3720, EC 3.1.1.13
   cholesterol-ester-linolen + H2O → cholesterol + H+ + linolenate  (endoplasmic reticulum)
   Genes: LIPA or CEL
   Evidence: PMID 11230747, 8112342
   KEGG R02115; MetaNetX MNXR105449, MNXR107315

72. Acyl Coenzyme A:Cholesterol O-Acyltransferase (HMR_3662), EC 2.3.1.26
   (6Z,9Z,12Z,15Z)-octadecatetraenoyl-CoA + cholesterol → cholesterol-ester-6,9,12,15-octa + CoA  (endoplasmic reticulum)
   Genes: SOAT1 or SOAT2
   KEGG R01461; MetaNetX MNXR107008

73. Steryl-Ester Acylhydrolase (HMR_3721), EC 3.1.1.13
   cholesterol-ester-6,9,12,15-octa + H2O → cholesterol + H+ + stearidonic acid  (endoplasmic reticulum)
   Genes: LIPA or CEL
   KEGG R02115; MetaNetX MNXR107315

74. Acyl Coenzyme A:Cholesterol O-Acyltransferase (HMR_3663), EC 2.3.1.26
   (8Z,11Z,14Z,17Z)-eicosatetraenoyl-CoA + cholesterol → cholesterol-ester-8,11,14,17-eico + CoA  (endoplasmic reticulum)
   Genes: SOAT1 or SOAT2
   KEGG R01461; MetaNetX MNXR107008

75. Steryl-Ester Acylhydrolase (HMR_3722), EC 3.1.1.13
   cholesterol-ester-8,11,14,17-eico + H2O → cholesterol + H+ + omega-3-arachidonic acid  (endoplasmic reticulum)
   Genes: LIPA or CEL
   KEGG R02115; MetaNetX MNXR107315

76. Acyl Coenzyme A:Cholesterol O-Acyltransferase (HMR_3664), EC 2.3.1.26
   (5Z,8Z,11Z,14Z,17Z)-eicosapentaenoyl-CoA + cholesterol → cholesterol-ester-5,8,11,14,17-eico + CoA  (endoplasmic reticulum)
   Genes: SOAT1 or SOAT2
   KEGG R01461; MetaNetX MNXR107008

77. Steryl-Ester Acylhydrolase (HMR_3723), EC 3.1.1.13
   cholesterol-ester-5,8,11,14,17-eico + H2O → cholesterol + EPA + H+  (endoplasmic reticulum)
   Genes: LIPA or CEL
   KEGG R02115; MetaNetX MNXR107315

78. Acyl Coenzyme A:Cholesterol O-Acyltransferase (HMR_3665), EC 2.3.1.26
   (7Z,10Z,13Z,16Z,19Z)-docosapentaenoyl-CoA + cholesterol → cholesterol-ester-7,10,13,16,19-docosa + CoA  (endoplasmic reticulum)
   Genes: SOAT1 or SOAT2
   KEGG R01461; MetaNetX MNXR107008

79. Steryl-Ester Acylhydrolase (HMR_3724), EC 3.1.1.13
   cholesterol-ester-7,10,13,16,19-docosa + H2O → cholesterol + DPA + H+  (endoplasmic reticulum)
   Genes: LIPA or CEL
   KEGG R02115; MetaNetX MNXR107315

80. Acyl Coenzyme A:Cholesterol O-Acyltransferase (HMR_3666), EC 2.3.1.26
   (9Z,12Z,15Z,18Z,21Z)-tetracosapentaenoyl-CoA + cholesterol → cholesterol-ester-9,12,15,18,21-tetra + CoA  (endoplasmic reticulum)
   Genes: SOAT1 or SOAT2
   KEGG R01461; MetaNetX MNXR107008

81. Steryl-Ester Acylhydrolase (HMR_3725), EC 3.1.1.13
   cholesterol-ester-9,12,15,18,21-tetra + H2O → (9Z,12Z,15Z,18Z,21Z)-TPA + cholesterol + H+  (endoplasmic reticulum)
   Genes: LIPA or CEL
   KEGG R02115; MetaNetX MNXR107315

82. Acyl Coenzyme A:Cholesterol O-Acyltransferase (HMR_3667), EC 2.3.1.26
   (6Z,9Z,12Z,15Z,18Z,21Z)-tetracosahexaenoyl-CoA + cholesterol → cholesterol-ester-6,9,12,15,18,21-tetra + CoA  (endoplasmic reticulum)
   Genes: SOAT1 or SOAT2
   KEGG R01461; MetaNetX MNXR107008

83. Steryl-Ester Acylhydrolase (HMR_3726), EC 3.1.1.13
   cholesterol-ester-6,9,12,15,18,21-tetra + H2O → (6Z,9Z,12Z,15Z,18Z,21Z)-THA + cholesterol + H+  (endoplasmic reticulum)
   Genes: LIPA or CEL
   KEGG R02115; MetaNetX MNXR107315

84. Acyl Coenzyme A:Cholesterol O-Acyltransferase (HMR_3668), EC 2.3.1.26
   (4Z,7Z,10Z,13Z,16Z,19Z)-docosahexaenoyl-CoA + cholesterol → cholesterol-ester-4,7,10,13,16,19-doco + CoA  (endoplasmic reticulum)
   Genes: SOAT1 or SOAT2
   KEGG R01461; MetaNetX MNXR107008

85. Steryl-Ester Acylhydrolase (HMR_3727), EC 3.1.1.13
   cholesterol-ester-4,7,10,13,16,19-doco + H2O → cholesterol + DHA + H+  (endoplasmic reticulum)
   Genes: LIPA or CEL
   KEGG R02115; MetaNetX MNXR107315

86. Acyl Coenzyme A:Cholesterol O-Acyltransferase (HMR_3669), EC 2.3.1.26
   (11Z,14Z,17Z)-eicosatrienoyl-CoA + cholesterol → cholesterol-ester-11,14,17-eico + CoA  (endoplasmic reticulum)
   Genes: SOAT1 or SOAT2
   KEGG R01461; MetaNetX MNXR107008

87. Steryl-Ester Acylhydrolase (HMR_3728), EC 3.1.1.13
   cholesterol-ester-11,14,17-eico + H2O → (11Z,14Z,17Z)-eicosatrienoic acid + cholesterol + H+  (endoplasmic reticulum)
   Genes: LIPA or CEL
   KEGG R02115; MetaNetX MNXR107315

88. Acyl Coenzyme A:Cholesterol O-Acyltransferase (HMR_3670), EC 2.3.1.26
   13,16,19-docosatrienoyl-CoA + cholesterol → cholesterol-ester-13,16,19-doco + CoA  (endoplasmic reticulum)
   Genes: SOAT1 or SOAT2
   KEGG R01461; MetaNetX MNXR107008

89. Steryl-Ester Acylhydrolase (HMR_3729), EC 3.1.1.13
   cholesterol-ester-13,16,19-doco + H2O → 13,16,19-docosatrienoic acid + cholesterol + H+  (endoplasmic reticulum)
   Genes: LIPA or CEL
   KEGG R02115; MetaNetX MNXR107315

90. HMR_3673, EC 2.3.1.26
   cholesterol + linoleoyl-CoA → cholesterol-ester-lin + CoA  (endoplasmic reticulum)
   Genes: SOAT1 or SOAT2
   Evidence: PMID 2760547, 7822296, 9242919
   KEGG R01461; MetaNetX MNXR105441, MNXR107008

91. HMR_3732, EC 3.1.1.13
   cholesterol-ester-lin + H2O → cholesterol + H+ + linoleate  (endoplasmic reticulum)
   Genes: LIPA or CEL
   Evidence: PMID 11230747, 8112342
   KEGG R02115; MetaNetX MNXR105448, MNXR107315

92. HMR_3674, EC 2.3.1.26
   cholesterol + gamma-linolenoyl-CoA → cholesterol-ester-gamma-lin + CoA  (endoplasmic reticulum)
   Genes: SOAT1 or SOAT2
   Evidence: PMID 2760547, 7822296, 9242919
   KEGG R01461; MetaNetX MNXR105443, MNXR107008

93. HMR_3733, EC 3.1.1.13
   cholesterol-ester-gamma-lin + H2O → cholesterol + gamma-linolenate + H+  (endoplasmic reticulum)
   Genes: LIPA or CEL
   Evidence: PMID 11230747, 8112342
   KEGG R02115; MetaNetX MNXR105450, MNXR107315

94. Acyl Coenzyme A:Cholesterol O-Acyltransferase (HMR_3675), EC 2.3.1.26
   cholesterol + dihomo-gamma-linolenoyl-CoA → cholesterol-ester-dihomo-gamma + CoA  (endoplasmic reticulum)
   Genes: SOAT1 or SOAT2
   KEGG R01461; MetaNetX MNXR107008

95. Steryl-Ester Acylhydrolase (HMR_3734), EC 3.1.1.13
   cholesterol-ester-dihomo-gamma + H2O → cholesterol + dihomo-gamma-linolenate + H+  (endoplasmic reticulum)
   Genes: LIPA or CEL
   KEGG R02115; MetaNetX MNXR107315

96. HMR_3676, EC 2.3.1.26
   arachidonyl-CoA + cholesterol → cholesterol-ester-arach + CoA  (endoplasmic reticulum)
   Genes: SOAT1 or SOAT2
   Evidence: PMID 2760547, 7822296, 9242919
   KEGG R01461; MetaNetX MNXR105444, MNXR107008

97. HMR_3735, EC 3.1.1.13
   cholesterol-ester-arach + H2O → arachidonate + cholesterol + H+  (endoplasmic reticulum)
   Genes: LIPA or CEL
   Evidence: PMID 11230747, 8112342
   KEGG R02115; MetaNetX MNXR105451, MNXR107315

98. Acyl Coenzyme A:Cholesterol O-Acyltransferase (HMR_3677), EC 2.3.1.26
   (7Z,10Z,13Z,16Z)-docosatetraenoyl-CoA + cholesterol → cholesterol-ester-7,10,13,16-docosa + CoA  (endoplasmic reticulum)
   Genes: SOAT1 or SOAT2
   KEGG R01461; MetaNetX MNXR107008

99. Steryl-Ester Acylhydrolase (HMR_3736), EC 3.1.1.13
   cholesterol-ester-7,10,13,16-docosa + H2O → adrenic acid + cholesterol + H+  (endoplasmic reticulum)
   Genes: LIPA or CEL
   KEGG R02115; MetaNetX MNXR107315

100. Acyl Coenzyme A:Cholesterol O-Acyltransferase (HMR_3678), EC 2.3.1.26
   (9Z,12Z,15Z,18Z)-tetracosatetraenoyl-CoA + cholesterol → cholesterol-ester-9,12,15,18-tetraco + CoA  (endoplasmic reticulum)
   Genes: SOAT1 or SOAT2
   KEGG R01461; MetaNetX MNXR107008

101. Steryl-Ester Acylhydrolase (HMR_3737), EC 3.1.1.13
   cholesterol-ester-9,12,15,18-tetraco + H2O → (9Z,12Z,15Z,18Z)-TTA + cholesterol + H+  (endoplasmic reticulum)
   Genes: LIPA or CEL
   KEGG R02115; MetaNetX MNXR107315

102. Acyl Coenzyme A:Cholesterol O-Acyltransferase (HMR_3679), EC 2.3.1.26
   (6Z,9Z,12Z,15Z,18Z)-tetracosapentaenoyl-CoA + cholesterol → cholesterol-ester-6,9,12,15,18-tetraco + CoA  (endoplasmic reticulum)
   Genes: SOAT1 or SOAT2
   KEGG R01461; MetaNetX MNXR107008

103. Steryl-Ester Acylhydrolase (HMR_3738), EC 3.1.1.13
   cholesterol-ester-6,9,12,15,18-tetraco + H2O → (6Z,9Z,12Z,15Z,18Z)-TPA + cholesterol + H+  (endoplasmic reticulum)
   Genes: LIPA or CEL
   KEGG R02115; MetaNetX MNXR107315

104. Acyl Coenzyme A:Cholesterol O-Acyltransferase (HMR_3680), EC 2.3.1.26
   (4Z,7Z,10Z,13Z,16Z)-docosapentaenoyl-CoA + cholesterol → cholesterol-ester-4,7,10,13,16-docosa + CoA  (endoplasmic reticulum)
   Genes: SOAT1 or SOAT2
   KEGG R01461; MetaNetX MNXR107008

105. Steryl-Ester Acylhydrolase (HMR_3739), EC 3.1.1.13
   cholesterol-ester-4,7,10,13,16-docosa + H2O → (4Z,7Z,10Z,13Z,16Z)-DPA + cholesterol + H+  (endoplasmic reticulum)
   Genes: LIPA or CEL
   KEGG R02115; MetaNetX MNXR107315

106. Acyl Coenzyme A:Cholesterol O-Acyltransferase (HMR_3681), EC 2.3.1.26
   (11Z,14Z)-eicosadienoyl-CoA + cholesterol → cholesterol-ester-11,14-eicosa + CoA  (endoplasmic reticulum)
   Genes: SOAT1 or SOAT2
   KEGG R01461; MetaNetX MNXR107008

107. Steryl-Ester Acylhydrolase (HMR_3740), EC 3.1.1.13
   cholesterol-ester-11,14-eicosa + H2O → (11Z,14Z)-eicosadienoic acid + cholesterol + H+  (endoplasmic reticulum)
   Genes: LIPA or CEL
   KEGG R02115; MetaNetX MNXR107315

108. Acyl Coenzyme A:Cholesterol O-Acyltransferase (HMR_3682), EC 2.3.1.26
   (13Z,16Z)-docosadienoyl-CoA + cholesterol → cholesterol-ester-13,16-docosa + CoA  (endoplasmic reticulum)
   Genes: SOAT1 or SOAT2
   KEGG R01461; MetaNetX MNXR107008

109. Steryl-Ester Acylhydrolase (HMR_3741), EC 3.1.1.13
   cholesterol-ester-13,16-docosa + H2O → (13Z,16Z)-docosadienoic acid + cholesterol + H+  (endoplasmic reticulum)
   Genes: LIPA or CEL
   KEGG R02115; MetaNetX MNXR107315

Genes: SOAT1, SOAT2, LIPA, CEL